AGORA2 Staphylococcus epidermidis ATCC 12228: Naphthalene degradation
Organism: Staphylococcus epidermidis ATCC 12228
3 reactions and 1 gene.

reaction | equation | compartment | EC | gene rule | PMID
HSNOOX: salicylate,NADH:oxygen oxidoreductase | 4-Hydroxymethylsalicylate + 2 H+ + NADH + O2 => 4-Hydroxymethylcatechol + CO2 + H2O + NAD+ | cytosol | 1.14.13.1 | g.165.peg.671 | -
MCREAOOX: salicylate,NADH:oxygen oxidoreductase | 2 H+ + m-Cresotic acid + NADH + O2 => 4-Methylcatechol + CO2 + H2O + NAD+ | cytosol | 1.14.13.1 | g.165.peg.671 | -
SNOOX: salicylate,NADH:oxygen oxidoreductase | 3-Methylsalicylate + 2 H+ + NADH + O2 => 3-Methylcatechol + CO2 + H2O + NAD+ | cytosol | 1.14.13.1 | g.165.peg.671 | -